AGORA 1.03 Moraxella catarrhalis RH4: ROS detoxification
Organism: Moraxella catarrhalis RH4
3 reactions and 3 genes.

reaction | equation | compartment | EC | gene rule | PMID
Superoxide Dismutase | 2 H+ + 2 superoxide -> Hydrogen peroxide + O2 | cytosol | 1.15.1.1 | g.3162.peg.1578 | -
hydrogen peroxide reductase (thioredoxin) | Hydrogen peroxide + Reduced thioredoxin -> 2 H2O + Oxidized thioredoxin | cytosol | 1.11.1.15, 1.11.1.16 | g.3162.peg.918 | -
Hydrogen-Peroxide:Hydrogen-Peroxide Oxidoreductase Ec:1.11.1.6 | 2 Hydrogen peroxide -> 2 H2O + O2 | cytosol | - | g.3162.peg.92 or g.3162.peg.92 | -